One subsystem of faecalibacterium_taiwanense (brovolia/bacmodel), a genome-scale metabolic model of Faecalibacterium taiwanense: 3 reactions and 3 genes.

- H2O + L-Glutamine + PRPP => PPi + H+ + L-Glutamate + 5-Phosphoribosylamine in the cytosol. 5-phosphoribosylamine:diphosphate phospho-alpha-D-ribosyltransferase (glutamate-amidating) (EC 2.4.2.14), encoded by scaffold1_size448814_182.
- ATP + Glycine + 5-Phosphoribosylamine => Phosphate + H+ + ADP + GAR in the cytosol. 5-Phospho-D-ribosylamine:glycine ligase (ADP-forming) (EC 6.3.4.13), encoded by scaffold1_size448814_187.
- ATP + 5'-Phosphoribosylformylglycinamidine => Phosphate + H+ + ADP + AIR in the cytosol. 2-(Formamido)-N1-(5-phosphoribosyl)acetamidine cyclo-ligase (ADP-forming) (EC 6.3.3.1), encoded by scaffold1_size448814_183.

Subsystem: 5-aminoimidazole ribonucleotide biosynthesis II